Organism: Saccharomyces cerevisiae
Category: Metabolic

Reactions and transport:
1. Hydrogen Ion + Glycerone phosphate + NADPH => NADP + Glycerol 3-phosphate
2. (2E)-Hexadecenoyl-CoA + Glycerol 3-phosphate => Coenzyme A + 1-palmitoylglycerol 3-phosphate; enzyme: Glycerol-3-phosphate O-acyltransferase (GPT2, SCT1)
3. Palmityl-CoA + 1-palmitoylglycerol 3-phosphate => Coenzyme A + PA(14:1(9Z)/16:1(11Z)); enzyme: oleoyl-CoA: lysophosphatidate acyltransferase (LOA1, ALE1, TGL4, SLC1, TGL5)
4. Transport: PA(14:1(9Z)/16:1(11Z)) [Mitochondrial Outer Membrane] => PA(14:1(9Z)/16:1(11Z)) [Inner Membrane]; transporter: Ups1/Mdm35p heterodimer (UPS1, MDM35)
5. Transport: PA(14:1(9Z)/16:1(11Z)) [Endoplasmic Reticulum] => PA(14:1(9Z)/16:1(11Z)) [Mitochondrial Outer Membrane]; transporter: ERMES COMPLEX (MMM1, MDM12, MDM10, MDM34)
6. Cytidine triphosphate + Hydrogen Ion + PA(14:1(9Z)/16:1(11Z)) => Pyrophosphate + CDP-DG(14:1(9Z)/16:1(11Z)); enzyme: Phosphatidate cytidylyltransferase (CDS1, TAM41); EC 2.7.7.41
7. CDP-DG(14:1(9Z)/16:1(11Z)) + Glycerol 3-phosphate => Cytidine monophosphate + Hydrogen Ion + PGP(14:1(9Z)/16:1(11Z)); enzyme: CDP-diacylglycerol--glycerol-3-phosphate 3-phosphatidyltransferase (PGS1); EC 2.7.8.5
8. Water + PGP(14:1(9Z)/16:1(11Z)) => PG(14:1(9Z)/16:1(11Z)) + Phosphate; enzyme: Phosphatidylglycerophosphatase GEP4, mitochondrial (GEP4); EC 3.1.3.27
9. PG(14:1(9Z)/16:1(11Z)) + CDP-DG(16:1(11Z)/26:1(9Z)) => Cytidine monophosphate + CL(14:1(9Z)/16:1(11Z)/16:1(11Z)/26:1(9Z)) + Hydrogen Ion; enzyme: Cardiolipin synthase (CMP-forming) (CRD1); EC 2.7.8.41
10. CL(14:1(9Z)/16:1(11Z)/16:1(11Z)/26:1(9Z)) => CL(14:1(9Z)/16:1(11Z)/16:1(11Z)/26:1(9Z)) (the change is not specified)
11. CL(14:1(9Z)/16:1(11Z)/16:1(11Z)/26:1(9Z)) => 1-MLCL(0:0/16:0/16:0/16:0); enzyme: lipase Cldp1 (CENPK1137D_3078)
12. 1-MLCL(0:0/16:0/16:0/16:0) => 2-MLCL(16:0/16:0/16:0/0:0)
13. 2-MLCL(16:0/16:0/16:0/0:0) => 2-MLCL(16:0/16:0/16:0/0:0) (the change is not specified)
14. 2-MLCL(16:0/16:0/16:0/0:0) => CL(14:1(9Z)/16:1(11Z)/16:1(11Z)/26:1(9Z)); enzyme: transacylase Taz1p (CENPK1137D_1833)

Proteins:
Glycerol-3-phosphate O-acyltransferase 2 (GPT2, P36148); Glycerol-3-phosphate O-acyltransferase 1 (SCT1, P32784); acyl-CoA:lyso-phospholipid acyltransferase (ALE1, Q08548); Probable 1-acyl-sn-glycerol-3-phosphate acyltransferase (SLC1, P33333); Lipase 4 (TGL4, P36165); Lysophosphatidic acid:oleoyl-CoA acyltransferase 1 (LOA1, Q06508); Lipase 5 (TGL5, Q12043); CDP-diacylglycerol--glycerol-3-phosphate 3-phosphatidyltransferase (PGS1, P25578); Phosphatidate cytidylyltransferase, mitochondrial (TAM41, P53230); Phosphatidylglycerophosphatase GEP4, mitochondrial (GEP4, P38812); Protein UPS1, mitochondrial (UPS1, Q05776); Mitochondrial distribution and morphology protein 34 (MDM34, P53083); Phosphatidate cytidylyltransferase (CDS1, P38221); Mitochondrial distribution and morphology protein 35 (MDM35, O60200); Maintenance of mitochondrial morphology protein 1 (MMM1, P41800); Mitochondrial distribution and morphology protein 10 (MDM10, P18409); Mitochondrial distribution and morphology protein 12 (MDM12, Q92328); Cardiolipin synthase (CMP-forming) (CRD1, Q07560); lipase Cldp1 (CENPK1137D_3078, N1P9W4); transacylase Taz1p (CENPK1137D_1833, N1NWI7)

Metabolites:
(2E)-Hexadecenoyl-CoA; 1-MLCL(0:0/16:0/16:0/16:0); 1-palmitoylglycerol 3-phosphate; 2-MLCL(16:0/16:0/16:0/0:0); CDP-DG(14:1(9Z)/16:1(11Z)); CDP-DG(16:1(11Z)/26:1(9Z)); CL(14:1(9Z)/16:1(11Z)/16:1(11Z)/26:1(9Z)); Coenzyme A; Cytidine monophosphate; Cytidine triphosphate; Glycerol 3-phosphate; Glycerone phosphate; Hydrogen Ion; NADP; NADPH; PA(14:1(9Z)/16:1(11Z)); PG(14:1(9Z)/16:1(11Z)); PGP(14:1(9Z)/16:1(11Z)); Palmityl-CoA; Phosphate; Pyrophosphate; Water

Summary:
The biosynthesis of cardiolipin (CL) begins in the endoplasmic reticulum. Glycerone phosphate interacts with an NADPH resulting in the release of NADP and glycerol 3-phosphate. Glycerol 3-phosphate reacts with glycerol-3-phosphate O-acyltransferase resulting in the release of 1-acyl-sn-glycerol 3-phosphate (lysophosphatidic acid or LysoPA). The resulting compound reacts with an acyl-CoA via lysophosphatidate acyltransferase, resulting in the release of a phosphatidic acid (PA or 1,2-diacyl-sn-glycerol 3-phosphate). Phosphatidic acid is transported to the mitochondrial outer membrane. Once in, it gets transported into the mitochondrial inner membrane. The phosphatidic acid reacts with cytidine triphosphate through a phosphatidate cytidyltransferase resulting in the release of a CDP-diacylglycerol (CDP-DG). The resulting compound reacts with a glycerol 3-phosphate through a CDP-diacylglycerol-glycerol-3-phosphate 3-phosphatidyltransferase resulting in the release of cytidine monophosphate and phosphatidylglycerophosphate (PGP). PGP reacts with phosphatidylglycerophosphatase GEP4 resulting in the release of phosphatidylglycerol (PG). PG reacts with a CDP-DG through a cardiolipin synthase resulting in the release of CL and cytidine monophosphate. Cardiolipin remodelling begins with the removal of an acyl chain to form 1-monolysocardiolipin (1-MLCL) via the lipase Cld1p. This is followed by the enzyme Taz1p transferring an acyl chain from a phospholipid (e.g. phosphatidylcholine) to reform cardiolipin.

Pathway: Cardiolipin Biosynthesis CL(14:1(9Z)/16:1(11Z)/16:1(11Z)/26:1(9Z)) (SMP0010253, PW011111)